Soybean_GSMM (LucianaMartins26/DielModels): L-ascorbate biosynthesis II (L-gulose pathway)
Organism: an organism or community that the file does not name
3 reactions.
The model file names no subsystems; reactions are grouped by the subsystem or pathway that their identifiers have in BiGG, VMH, KEGG or MetaCyc, so a group may be only a fragment of its pathway.

reaction | equation | compartment | EC | gene rule | PMID
RXN4FS-8 | GDP-β-L-gulose + phosphate -> β-L-gulose 1-phosphate + GDP + H+ | cytosol | - | - | -
RXN4FS-9 | β-L-gulose 1-phosphate + H2O -> L-Gulose + phosphate | cytosol | - | - | -
L-gulose 1-dehydrogenase | L-Gulose + NAD -> L-gulono-1,4-lactone + NADH + H+ | cytosol | - | - | -